MGYG000313469.gff (ParkinsonLab/ChickenGIT_modeling): aromatic biogenic amine degradation (bacteria)
Organism: an organism or community that the file does not name
43 reactions and 2 genes.

1. 2,5-dioxopentanoate:NADP+ 5-oxidoreductase, EC 1.2.1.3, 1.1.1.70
   H2O + NADP + 2,5-Dioxopentanoate <-> 2 H+ + NADPH + 2-Oxoglutarate  (cytosol)
   Genes: MGYG000313469_14_10637_9342

2. Acetaldehyde:NAD+ oxidoreductase, EC 1.2.1.3, 1.1.1.70
   H2O + NAD + Acetaldehyde -> 2 H+ + NADH + Acetate  (cytosol)
   Genes: MGYG000313469_14_10637_9342

3. 3-aminopropanal:NAD+ oxidoreductase, EC 1.2.1.3, 1.1.1.70
   2 H+ + NADH + beta-Alanine <-> H2O + NAD + 3-Aminopropanal  (cytosol)
   Genes: MGYG000313469_14_10637_9342

4. D-Glyceraldehyde:NAD+ oxidoreductase, EC 1.2.1.3, 1.1.1.70
   H2O + NAD + D-Glyceraldehyde -> 2 H+ + NADH + Glycerate  (cytosol)
   Genes: MGYG000313469_14_10637_9342

5. 4-Aminobutyraldehyde:NAD+ oxidoreductase, EC 1.2.1.3, 1.1.1.70
   H2O + NADP + 4-Aminobutanal -> 2 H+ + NADPH + GABA  (cytosol)
   Genes: MGYG000313469_14_10637_9342

6. Tryptamine:oxygen oxidoreductase(deaminating)(flavin-containing), EC 1.4.3.4, 1.4.3.9
   H2O + O2 + Tryptamine -> NH3 + H2O2 + Indoleacetaldehyde  (cytosol)
   Genes: MGYG000313469_64_37_1122

7. Indole-3-acetaldehyde:NAD+ oxidoreductase, EC 1.2.1.3, 1.1.1.70
   H2O + NAD + Indoleacetaldehyde <-> 2 H+ + NADH + Indoleacetate  (cytosol)
   Genes: MGYG000313469_14_10637_9342

8. Tyramine:oxygen oxidoreductase(deaminating)(flavin-containing), EC 1.4.3.4, 1.4.3.9
   H2O + O2 + Tyramine -> NH3 + H2O2 + 4-Hydroxyphenylacetaldehyde  (cytosol)
   Genes: MGYG000313469_64_37_1122

9. Aminoacetone:oxygen oxidoreductase(deaminating)(flavin-containing), EC 1.4.3.4, 1.4.3.9
   H2O + O2 + Aminoacetone -> NH3 + H2O2 + 2-Oxopropanal  (cytosol)
   Genes: MGYG000313469_64_37_1122

10. ALDEHYDE DEHYDROGENASE, EC 1.2.1.3, 1.1.1.70
   H2O + NAD + 2-Oxopropanal -> 2 H+ + Pyruvate + NADH  (cytosol)
   Genes: MGYG000313469_14_10637_9342

11. 4-[(1R)-2-Amino-1-hydroxyethyl]-1,2-benzenediol:oxygen oxidoreductase(deaminating)(flavin-containing), EC 1.4.3.4, 1.4.3.9
   H2O + O2 + Arterenol -> NH3 + H2O2 + 3,4-Dihydroxymandelaldehyde  (cytosol)
   Genes: MGYG000313469_64_37_1122

12. 3,4-Dihydroxymandelaldehyde:NAD+ oxidoreductase, EC 1.2.1.3, 1.1.1.70
   H2O + NAD + 3,4-Dihydroxymandelaldehyde <-> 2 H+ + NADH + Dihydroxymandelic acid  (cytosol)
   Genes: MGYG000313469_14_10637_9342

13. 4-aminobutanal:NAD+ 1-oxidoreductase, EC 1.2.1.3, 1.1.1.70
   H2O + NAD + 4-Aminobutanal -> 2 H+ + NADH + GABA  (cytosol)
   Genes: MGYG000313469_14_10637_9342

14. Phenethylamine:oxygen oxidoreductase (deaminating), EC 1.4.3.4, 1.4.3.9
   H2O + O2 + Phenethylamine -> NH3 + H2O2 + alpha-Tolualdehyde  (cytosol)
   Genes: MGYG000313469_64_37_1122

15. 5-Hydroxytryptamine:oxygen oxidoreductase(deaminating)(flavin-containing), EC 1.4.3.4, 1.4.3.9
   H2O + O2 + Serotonin -> NH3 + H2O2 + 5-Hydroxyindoleacetaldehyde  (cytosol)
   Genes: MGYG000313469_64_37_1122

16. 5-Hydroxyindoleacetaldehyde:NAD+ oxidoreductase, EC 1.2.1.3, 1.1.1.70
   H2O + NAD + 5-Hydroxyindoleacetaldehyde <-> 2 H+ + NADH + 5-Hydroxyindoleacetate  (cytosol)
   Genes: MGYG000313469_14_10637_9342

17. 4-[(1R)-1-Hydroxy-2-(methylamino)ethyl]-1,2-benzenediol:oxygen oxidoreductase(deaminating)(flavin-containing), EC 1.4.3.4, 1.4.3.9
   H2O + O2 + L-Adrenaline -> H2O2 + 3,4-Dihydroxymandelaldehyde + Methanamine  (cytosol)
   Genes: MGYG000313469_64_37_1122

18. 2-Propyn-1-al:NAD+ oxidoreductase, EC 1.2.1.3, 1.1.1.70
   H2O + NAD + 2-Propyn-1-al <-> 2 H+ + NADH + Propynoate  (cytosol)
   Genes: MGYG000313469_14_10637_9342

19. D-Glucuronolactone:NAD+ oxidoreductase, EC 1.2.1.3, 1.1.1.70
   2 H2O + NAD + Glucurone -> 3 H+ + NADH + D-Glucarate  (cytosol)
   Genes: MGYG000313469_14_10637_9342

20. 4-Trimethylammoniobutanal:NAD+ 1-oxidoreductase, EC 1.2.1.3, 1.1.1.70
   H2O + NAD + 4-Trimethylammoniobutanal <-> 2 H+ + NADH + gamma-butyrobetaine  (cytosol)
   Genes: MGYG000313469_14_10637_9342

21. (S)-Methylmalonate semialdehyde:NAD+ oxidoreductase, EC 1.2.1.3, 1.1.1.70
   H2O + NAD + 3-Oxo-2-methylpropanoate <-> 2 H+ + NADH + Methylmalonate  (cytosol)
   Genes: MGYG000313469_14_10637_9342

22. N-Acetylputrescine:oxygen oxidoreductase(deaminating)(flavin-containing), EC 1.4.3.4, 1.4.3.9
   H2O + O2 + N-Acetylputrescine -> NH3 + H2O2 + N4-Acetylaminobutanal  (cytosol)
   Genes: MGYG000313469_64_37_1122

23. N4-Acetylaminobutanal:NAD+ oxidoreductase, EC 1.2.1.3, 1.1.1.70
   H2O + NAD + N4-Acetylaminobutanal <-> 2 H+ + NADH + 4-Acetamidobutanoate  (cytosol)
   Genes: MGYG000313469_14_10637_9342

24. Imidazole acetaldehyde:NAD+ oxidoreductase, EC 1.2.1.3, 1.1.1.70
   H2O + NAD + Imidazole acetaldehyde <-> 2 H+ + NADH + 4-Imidazoleacetate  (cytosol)
   Genes: MGYG000313469_14_10637_9342

25. 4-(2-Aminoethyl)-1,2-benzenediol:oxygen oxidoreductase(deaminating)(flavin-containing), EC 1.4.3.4, 1.4.3.9
   H2O + O2 + Dopamine -> NH3 + H2O2 + Protocatechuatealdehyde  (cytosol)
   Genes: MGYG000313469_64_37_1122

26. 3,4-Dihydroxyphenylacetaldehyde:NAD+ oxidoreductase, EC 1.2.1.3, 1.1.1.70
   H2O + NAD + Protocatechuatealdehyde <-> 2 H+ + NADH + Homoprotocatechuate  (cytosol)
   Genes: MGYG000313469_14_10637_9342

27. 3alpha,7alpha-Dihydroxy-5beta-cholestan-26-al:NAD+ oxidoreductase, EC 1.2.1.3, 1.1.1.70
   H2O + NAD + 3alpha,7alpha-Dihydroxy-5beta-cholestan-26-al <-> 2 H+ + NADH + 3alpha,7alpha-Dihydroxy-5beta-cholestanate  (cytosol)
   Genes: MGYG000313469_14_10637_9342

28. N-Methylhistamine:oxygen oxidoreductase (deaminating) (copper-containing), EC 1.4.3.4, 1.4.3.9
   H2O + O2 + 3-Methylhistamine -> NH3 + H2O2 + Methylimidazoleacetaldehyde  (cytosol)
   Genes: MGYG000313469_64_37_1122

29. 3-Methoxytyramine:oxygen oxidoreductase (deaminating) (copper-containing), EC 1.4.3.4, 1.4.3.9
   H2O + O2 + 3-Methoxytyramine -> NH3 + H2O2 + 3-Methoxy-4-hydroxyphenylacetaldehyde  (cytosol)
   Genes: MGYG000313469_64_37_1122

30. L-Normetanephrine:oxygen oxidoreductase (deaminating) (copper-containing), EC 1.4.3.4, 1.4.3.9
   H2O + O2 + L-Normetanephrine -> NH3 + H2O2 + 3-Methoxy-4-hydroxyphenylglycolaldehyde  (cytosol)
   Genes: MGYG000313469_64_37_1122

31. 3-Methoxy-4-hydroxyphenylglycolaldehyde:NAD+ oxidoreductase, EC 1.2.1.3, 1.1.1.70
   H2O + NAD + 3-Methoxy-4-hydroxyphenylglycolaldehyde <-> 2 H+ + NADH + Vanillylmandelic acid  (cytosol)
   Genes: MGYG000313469_14_10637_9342

32. L-Metanephrine:oxygen oxidoreductase (deaminating) (flavin-containing), EC 1.4.3.4, 1.4.3.9
   H2O + O2 + L-Metanephrine -> H2O2 + Methanamine + 3-Methoxy-4-hydroxyphenylglycolaldehyde  (cytosol)
   Genes: MGYG000313469_64_37_1122

33. 3-Hydroxykynurenamine:oxygen oxidoreductase(deaminating)(flavin-containing), EC 1.4.3.4, 1.4.3.9
   O2 + 3-Hydroxykynurenamine -> NH3 + H2O2 + Quinoline-4,8-diol  (cytosol)
   Genes: MGYG000313469_64_37_1122

34. 5-Hydroxykynurenamine:oxygen oxidoreductase(deaminating)(flavin-containing), EC 1.4.3.4, 1.4.3.9
   O2 + 5-Hydroxykynurenamine -> NH3 + H2O2 + Quinoline-4,6-diol  (cytosol)
   Genes: MGYG000313469_64_37_1122

35. Chloroacetaldehyde:NAD+ oxidoreductase, EC 1.2.1.3, 1.1.1.70
   H2O + NAD + 2-Chloroethanal <-> 2 H+ + NADH + Chloroacetic acid  (cytosol)
   Genes: MGYG000313469_14_10637_9342

36. Aldehyde:NAD+ oxidoreductase, EC 1.2.1.3, 1.1.1.70
   H2O + NAD + Perillaldehyde <-> 2 H+ + NADH + Perillic acid  (cytosol)
   Genes: MGYG000313469_14_10637_9342

37. 1-octanal dehydrogenase (NAD+), EC 1.2.1.3, 1.1.1.70
   H2O + NAD + octanal <-> 2 H+ + NADH + octanoate  (cytosol)
   Genes: MGYG000313469_14_10637_9342

38. fatty aldehyde dehydrogenase, EC 1.2.1.3, 1.1.1.70
   H2O + NAD + 1-Octanal <-> 2 H+ + NADH + octanoate  (cytosol)
   Genes: MGYG000313469_14_10637_9342

39. didemethylcitalopram:oxygen oxidoreductase(deaminating)(flavin-containing), EC 1.4.3.4, 1.4.3.9
   H2O + O2 + Didemethylcitalopram -> NH3 + H2O2 + Citalopram aldehyde  (cytosol)
   Genes: MGYG000313469_64_37_1122

40. Citalopram:oxygen oxidoreductase(deaminating)(flavin-containing), EC 1.4.3.4, 1.4.3.9
   H2O + O2 + Citalopram -> H2O2 + Citalopram aldehyde + (CH3)2NH  (cytosol)
   Genes: MGYG000313469_64_37_1122

41. Demethylcitalopram:oxygen oxidoreductase(deaminating)(flavin-containing), EC 1.4.3.4, 1.4.3.9
   H2O + O2 + Demethylcitalopram -> H2O2 + Methanamine + Citalopram aldehyde  (cytosol)
   Genes: MGYG000313469_64_37_1122

42. aldehyde dehydrogenase, putative / antiquitin, putative, EC 1.2.1.3, 1.1.1.70
   H2O + NADP + Acetaldehyde -> 2 H+ + NADPH + Acetate  (cytosol)
   Genes: MGYG000313469_14_10637_9342

43. 3-Butyn-1-al:NAD+ oxidoreductase, EC 1.2.1.3, 1.1.1.70
   H2O + NAD + 3-Butyn-1-al <-> 2 H+ + NADH + 3-Butynoate  (cytosol)
   Genes: MGYG000313469_14_10637_9342